One subsystem of 367737.6 (emmamglass/PATHGENN), a genome-scale metabolic model of Aliarcobacter butzleri RM4018: 15 reactions and 16 genes.
The model file names no subsystems; reactions are grouped by the subsystem or pathway that their identifiers have in BiGG, VMH, KEGG or MetaCyc, so a group may be only a fragment of its pathway.
The model names genes by KEGG entries, such as abu:Abu_0922. These are probably homologs, not this organism's own genes.

reaction | equation | compartment | EC | gene rule | PMID
L-Aspartate Oxidase | L-Aspartate + O2 -> Iminoaspartate + H2O2 | cytosol | 1.4.3.16 | abu:Abu_0922 | -
Quinolinate Synthase | Glycerone-phosphate + Iminoaspartate -> 2 H2O + Phosphate + H+ + Quinolinate | cytosol | 2.5.1.72 | saga:M5M_19155 or abu:Abu_2035 | -
Rxnbwi-19.X | ATP + NAD <-> NADP + ADP + H+ | cytosol | 2.7.1.23 | abu:Abu_1986 | -
NAD diphosphatase | H2O + NAD -> AMP + 2 H+ + Nicotinamide ribonucleotide | cytosol | 3.6.1.22, 3.6.1.9 | aid:CTZ23_02430 | -
Atp:Nicotinamide-Nucleotide Adenylyltransferase, Nucleus | Nicotinamide ribonucleotide + ATP <-> NAD + PPi | cytosol | 2.7.7.1, 2.7.7.18 | afc:AFAEC_0206 or abu:Abu_2131 | -
Nicotinamide ribonucleotide phosphohydrolase | H2O + Nicotinamide ribonucleotide <-> N-Ribosylnicotinamide + Phosphate | cytosol | 3.1.3.5 | sva:SVA_2528 or mdv:C5Q96_06450 or abu:Abu_2263 | -
N-Ribosylnicotinamide:orthophosphate ribosyltransferase | Phosphate + N-Ribosylnicotinamide <-> Nicotinamide + H+ + Ribose 1-phosphate | cytosol | 2.4.2.1 | apv:Apar_0977 | -
Nicotinate D-ribonucleoside:orthophosphate ribosyltransferase | Nicotinate D-ribonucleoside + Phosphate <-> H+ + Niacin + Ribose 1-phosphate | cytosol | 2.4.2.1 | apv:Apar_0977 | -
Nicotinate Phosphoribosyltransferase | PPi + Nicotinate ribonucleotide <-> PRPP + Niacin | cytosol | 2.4.2.11 | aaxa:NCTC10138_01451 | -
Nicotinamide-D-ribonucleotide amidohydrolase | H2O + Nicotinamide ribonucleotide <-> NH3 + Nicotinate ribonucleotide | cytosol | 3.5.1.42 | saf:SULAZ_1067 or abu:Abu_0517 | -
Atp:Nicotinamide-Nucleotide Adenylyltransferase, Nucleus | ATP + Nicotinate ribonucleotide -> Deamido-NAD + PPi | cytosol | 2.7.7.1, 2.7.7.18 | afc:AFAEC_0206 or abu:Abu_2131 | -
Nad(+) Synthetase | ATP + NH3 + Deamido-NAD -> NAD + PPi + AMP + 2 H+ | cytosol | 6.3.1.5, 6.3.5.1 | abu:Abu_1250 | -
Deamino-NAD+ nucleotidohydrolase | H2O + Deamido-NAD <-> AMP + 2 H+ + Nicotinate ribonucleotide | cytosol | 3.6.1.22, 3.6.1.9 | aid:CTZ23_02430 | -
Nicotinate D-ribonucleotide phosphohydrolase | H2O + Nicotinate ribonucleotide -> Nicotinate D-ribonucleoside + Phosphate | cytosol | 3.1.3.5 | sva:SVA_2528 or mdv:C5Q96_06450 or abu:Abu_2263 | -
Methylitaconate delta2-delta3-isomerase | Methylitaconate <-> Dimethylmaleic acid | cytosol | 5.3.3.6 | dku:Desku_3124 | -

Genes: abu:Abu_0922, afc:AFAEC_0206, abu:Abu_2131, saga:M5M_19155, abu:Abu_2035, abu:Abu_1250, abu:Abu_1986, aid:CTZ23_02430, sva:SVA_2528, mdv:C5Q96_06450, abu:Abu_2263, saf:SULAZ_1067, abu:Abu_0517, apv:Apar_0977, dku:Desku_3124, aaxa:NCTC10138_01451

Subsystem: Nicotinate and nicotinamide metabolism